Lysine biosynthesis in an organism or community that the file does not name
Subsystem of SRR9274918.asm1 (Gibbons-Lab/2021_microbiome_course_data), a genome-scale metabolic model of an organism or community that the file does not name. It holds 3 reactions and 3 genes.
The model file names no subsystems; reactions are grouped by the subsystem or pathway that their identifiers have in BiGG, VMH, KEGG or MetaCyc, so a group may be only a fragment of its pathway.

- L-Glutamate + N-Acetyl-L-2-amino-6-oxopimelate <=> 2-Oxoglutarate + N6-Acetyl-LL-2,6-diaminoheptanedioate in the cytosol. E N-acetyl-L,L-diaminopimelate aminotransferase (EC 2.6.1.-), encoded by k141_41_26.
- H2O + N6-Acetyl-LL-2,6-diaminoheptanedioate <=> LL-2,6-Diaminoheptanedioate + Acetate in the cytosol. N-acetyl-L,L-diaminopimelate deacetylase (EC 3.5.1.47), encoded by k141_111_40.
- 2,3-Dihydrodipicolinate + H+ + NADH => NAD+ + 2,3,4,5-Tetrahydrodipicolinate in the cytosol. Dihydrodipicolinate reductase (NADH) reversible (EC 1.3.1.26), encoded by k141_102_23.

Genes: k141_41_26, k141_111_40, k141_102_23